One subsystem of Genome-scale model of Yarrowia lipolytica W29 (yhong075-sketch/iyali26_gem), a genome-scale metabolic model of Yarrowia lipolytica: 116 reactions and 27 genes.

1. ADP/ATP transporter
   ATP [mitochondria] + ADP [cytoplasm] ⇌ ATP [cytoplasm] + ADP [mitochondria]
   Genes: YALI1_A10708g [YALI1A10708g] or YALI1_D10535g [YALI1D10535g] or YALI1_F26167g [YALI1F26167g]

2. carnithine-acetylcarnithine carrier
   O-acetylcarnitine [cytoplasm] + (R)-carnitine [mitochondria] → (R)-carnitine [cytoplasm] + O-acetylcarnitine [mitochondria]
   Genes: YALI1_C03415g [YALI1C03415g]

3. coenzyme A transport
   CoA [cytoplasm] → CoA [mitochondria]
   Genes: YALI1_F20788g [YALI1F20788g]

4. fadH2 transport
   FADH2 [mitochondria] → FADH2 [cytoplasm]
   Genes: COBRAProtein766 [YALI1A16988g]

5. iron (II) transport
   iron_Fe [cytoplasm] → iron_Fe [mitochondria]

6. isopentenyl diphosphate transport
   isopentenyl diphosphate [cytoplasm] ⇌ isopentenyl diphosphate [mitochondria]

7. L-lactate transport
   (S)-lactate [cytoplasm] ⇌ (S)-lactate [mitochondria]
   Genes: YALI1_C21946g [YALI1C21946g] or YALI1_C29538g [YALI1C29538g] or YALI1_D25400g [YALI1D25400g] or YALI1_D32568g [YALI1D32568g] or YALI1_B25506g [YALI1B25506g] or COBRAProtein759 [YALI1E39128g]

8. NAD transport
   NAD [cytoplasm] → NAD [mitochondria]
   Genes: YALI1_E19682g [YALI1E19682g] or YALI1_E19682g [YALI1E19682g]

9. NAD transport
   NAD [cytoplasm] + dAMP [mitochondria] → NAD [mitochondria] + dAMP [cytoplasm]
   Genes: YALI1_E19682g [YALI1E19682g]

10. NAD transport
   AMP [mitochondria] + NAD [cytoplasm] → NAD [mitochondria] + AMP [cytoplasm]
   Genes: YALI1_E19682g [YALI1E19682g]

11. NAD transport
   NAD [cytoplasm] + dGMP [mitochondria] → NAD [mitochondria] + dGMP [cytoplasm]
   Genes: YALI1_E19682g [YALI1E19682g]

12. pentaprenyl diphosphate transport
   pentaprenyl diphosphate [cytoplasm] ⇌ pentaprenyl diphosphate [mitochondria]

13. S-adenosyl-L-methionine transport
   S-adenosyl-L-methionine [cytoplasm] ⇌ S-adenosyl-L-methionine [mitochondria] + H+_p+1 [cytoplasm]
   Genes: YALI1_C26544g [YALI1C26544g]

14. aspartate transport
   H+_p+1 [cytoplasm] + L-aspartate [cytoplasm] ⇌ H+_p+1 [mitochondria] + L-aspartate [mitochondria]
   Genes: YALI1_D34529g [YALI1D34529g]

15. aspartate-glutamate transporter
   L-glutamate [cytoplasm] + L-aspartate [mitochondria] → L-glutamate [mitochondria] + L-aspartate [cytoplasm]
   Genes: YALI1_D34529g [YALI1D34529g]

16. CTP transport
   H+_p+1 [cytoplasm] + CTP [cytoplasm] + CMP [mitochondria] → H+_p+1 [mitochondria] + CMP [cytoplasm] + CTP [mitochondria]
   Genes: YALI1_F08225g [YALI1F08225g]

17. CTP/CMP antiport
   2 H+_p+1 [cytoplasm] + CTP [cytoplasm] + CMP [mitochondria] → 2 H+_p+1 [mitochondria] + CMP [cytoplasm] + CTP [mitochondria]
   Genes: YALI1_F08225g [YALI1F08225g]

18. D-lactate transport
   (R)-lactate [cytoplasm] + H+_p+1 [cytoplasm] → (R)-lactate [mitochondria] + H+_p+1 [mitochondria]

19. D-lactate/pyruvate antiport
   (R)-lactate [cytoplasm] + pyruvate [mitochondria] ⇌ pyruvate [cytoplasm] + (R)-lactate [mitochondria]

20. pyruvate transport
   pyruvate [cytoplasm] + H+_p+1 [cytoplasm] → pyruvate [mitochondria] + H+_p+1 [mitochondria]

21. GTP/GDP translocase, EC 2.7.4.-
   H+_p+1 [cytoplasm] + GDP [mitochondria] + GTP [cytoplasm] → H+_p+1 [mitochondria] + GTP [mitochondria] + GDP [cytoplasm]
   Genes: YALI1_C20198g [YALI1C20198g]

22. L-glutamate transport
   H+_p+1 [cytoplasm] + L-glutamate [cytoplasm] → H+_p+1 [mitochondria] + L-glutamate [mitochondria]
   Genes: YALI1_D34529g [YALI1D34529g]

23. ornithine transport
   H+_p+1 [cytoplasm] + ornithine [mitochondria] → H+_p+1 [mitochondria] + ornithine [cytoplasm]
   Genes: YALI1_D08734g [YALI1D08734g]

24. oxaloacetate transport, EC 5.3.2.2
   H+_p+1 [cytoplasm] + oxaloacetate [cytoplasm] → H+_p+1 [mitochondria] + oxaloacetate [mitochondria]
   Genes: COBRAProtein818 [YALI1E04823g]

25. phosphate transport, EC 1.14.13.169
   H+_p+1 [cytoplasm] + phosphate [cytoplasm] → H+_p+1 [mitochondria] + phosphate [mitochondria]
   Genes: YALI1_C07423g [YALI1C07423g] or YALI1_F19090g [YALI1F19090g]

26. UTP transport
   H+_p+1 [cytoplasm] + UTP [cytoplasm] + FMN [mitochondria] + UMP [mitochondria] → H+_p+1 [mitochondria] + UMP [cytoplasm] + FMN [cytoplasm] + UTP [mitochondria]
   Genes: YALI1_F08225g [YALI1F08225g]

27. UTP/UMP antiport
   2 H+_p+1 [cytoplasm] + UTP [cytoplasm] + UMP [mitochondria] → 2 H+_p+1 [mitochondria] + UMP [cytoplasm] + UTP [mitochondria]
   Genes: YALI1_F08225g [YALI1F08225g]

28. 4-aminobutanal transport
   4-aminobutanal [cytoplasm] + H+_p+1 [cytoplasm] ⇌ 4-aminobutanal [mitochondria]

29. arginine transport
   H+_p+1 [cytoplasm] + L-arginine [cytoplasm] → H+_p+1 [mitochondria] + L-arginine [mitochondria]

30. proton leak
   H+_p+1 [cytoplasm] → H+_p+1 [mitochondria]

31. 2-Methylpropanoyl-CoA transport
   2-methylpropanoyl-CoA [mitochondria] ⇌ 2-Methylpropanoyl-CoA [cytoplasm] + 4 H+_p+1 [cytoplasm]

32. Decanoyl-CoA transport
   Decanoyl-CoA [cytoplasm] + 4 H+_p+1 [cytoplasm] ⇌ decanoyl-CoA [mitochondrial membrane]

33. Decanoyl_CoA__n_C100CoA Transport
   Decanoyl CoA n [cytoplasm] ⇌ decanoyl-CoA [mitochondrial membrane]

34. succinate transport
   phosphate [mitochondria] + succinate [cytoplasm] → phosphate [cytoplasm] + succinate [mitochondria]
   Genes: YALI1_B04831g [YALI1B04831g]

35. succinate-fumarate transport
   fumarate [mitochondria] + succinate [cytoplasm] → fumarate [cytoplasm] + succinate [mitochondria]
   Genes: YALI1_E41148g [YALI1E41148g]

36. thiamine diphosphate transport
   TDP [cytoplasm] → TDP [mitochondria]
   Genes: COBRAProtein868 [YALI1F26924g]

37. 2-dehydro-3-deoxy-D-arabino-heptonate7-phohsphate transport
   7-phospho-2-dehydro-3-deoxy-D-arabino-heptonic acid [cytoplasm] ⇌ 7-phospho-2-dehydro-3-deoxy-D-arabino-heptonic acid [mitochondria]

38. 2-dehydropantoate transport
   2-dehydropantoate [cytoplasm] ⇌ 2-dehydropantoate [mitochondria]

39. 2-isopropylmalate transport
   2-isopropylmalate [cytoplasm] ⇌ 2-isopropylmalate [mitochondria]

40. 2-oxobutanoate transporter
   2-oxobutanoate [cytoplasm] ⇌ 2-oxobutanoate [mitochondria]

41. 3-carboxy-4-methyl-2-oxopentanoate transport
   (2S)-2-isopropyl-3-oxosuccinate [cytoplasm] ⇌ (2S)-2-isopropyl-3-oxosuccinate [mitochondria]

42. 3-methyl-2-oxopentanoate transport
   (S)-3-methyl-2-oxopentanoate [cytoplasm] ⇌ (S)-3-methyl-2-oxopentanoate [mitochondria]

43. 4-aminobenzoate transport
   4-aminobenzoate [cytoplasm] ⇌ 4-aminobenzoate [mitochondria]

44. 4-aminobutyrate transport
   gamma-aminobutyrate [cytoplasm] ⇌ gamma-aminobutyrate [mitochondria]

45. 4-hydroxy-2-oxoglutarate transport
   4-hydroxy-2-oxoglutarate [cytoplasm] ⇌ 4-hydroxy-2-oxoglutarate [mitochondria]

46. 4-hydroxybenzoate transport
   4-hydroxybenzoate [cytoplasm] ⇌ 4-hydroxybenzoate [mitochondria]

47. 5-aminolevulinate transport
   5-aminolevulinate [cytoplasm] ⇌ 5-aminolevulinate [mitochondria]

48. acetaldehyde transport
   acetaldehyde [mitochondria] ⇌ acetaldehyde [cytoplasm]

49. adenine transport
   adenine [cytoplasm] ⇌ adenine [mitochondria]

50. adenosine 3',5'-bisphosphate transport
   adenosine 3',5'-bismonophosphate [cytoplasm] ⇌ adenosine 3',5'-bismonophosphate [mitochondria]

51. asparagine transport
   L-asparagine [cytoplasm] → L-asparagine [mitochondria]

52. CO2 transport
   CO2 [cytoplasm] ⇌ CO2 [mitochondria]

53. D-erythrose 4-phosphate transport
   D-erythrose 4-phosphate [cytoplasm] ⇌ D-erythrose 4-phosphate [mitochondria]

54. dhnpt transport
   7,8-dihydroneopterin [cytoplasm] ⇌ 7,8-dihydroneopterin [mitochondria]

55. dihydrofolate transport
   dihydrofolic acid [cytoplasm] ⇌ dihydrofolic acid [mitochondria]

56. dihydropteroate transport
   7,8-dihydropteroate [cytoplasm] ⇌ 7,8-dihydropteroate [mitochondria]

57. dihydroxyacetone phosphate transport
   dihydroxyacetone phosphate [mitochondria] ⇌ dihydroxyacetone phosphate [cytoplasm]

58. ethanol transport, mitochondrial
   ethanol [cytoplasm] ⇌ ethanol [mitochondria]

59. farnesyl diphosphate transport
   farnesyl diphosphate [cytoplasm] ⇌ farnesyl diphosphate [mitochondria]

60. formate transport
   formate [mitochondria] → formate [cytoplasm]

61. glycerol-3-phosphate shuttle
   glycerol 3-phosphate [cytoplasm] ⇌ glycerol 3-phosphate [mitochondria]

62. glycine transport
   L-glycine [cytoplasm] → L-glycine [mitochondria]

63. glycoaldehyde transport
   glycolaldehyde [cytoplasm] ⇌ glycolaldehyde [mitochondria]

64. guanine transport
   guanine [cytoplasm] ⇌ guanine [mitochondria]

65. guanosine transport
   guanosine [cytoplasm] → guanosine [mitochondria]

66. L-histidine transport, mitochondrial
   L-histidine [cytoplasm] → L-histidine [mitochondria]

67. hydroxymethylglutaryl-CoA transport
   3-hydroxy-3-methylglutaryl-CoA [cytoplasm] ⇌ 3-hydroxy-3-methylglutaryl-CoA [mitochondria]

68. indole-3-acetate transport
   indole-3-acetate [cytoplasm] ⇌ indole-3-acetate [mitochondria]

69. isoamyl alcohol transport
   isoamylol [cytoplasm] ⇌ isoamylol [mitochondria]

70. L-alanine transport
   L-alanine [mitochondria] → L-alanine [cytoplasm]

71. L-carnitine transport
   (R)-carnitine [mitochondria] → (R)-carnitine [cytoplasm]

72. L-erythro-4-hydroxyglutamate transport
   erythro-4-hydroxy-L-glutamic acid [cytoplasm] ⇌ erythro-4-hydroxy-L-glutamic acid [mitochondria]

73. L-isoleucine transport
   L-isoleucine [mitochondria] → L-isoleucine [cytoplasm]

74. L-proline transport
   L-proline [cytoplasm] ⇌ L-proline [mitochondria]

75. lysine transport
   L-lysine [cytoplasm] → L-lysine [mitochondria]

76. methionine transport
   L-methionine [mitochondria] → L-methionine [cytoplasm]

77. NH3 transport
   ammonium [cytoplasm] ⇌ ammonium [mitochondria]

78. O-acetylcarnintine transport into mitochondria
   O-acetylcarnitine [cytoplasm] → O-acetylcarnitine [mitochondria]

79. O2 transport
   oxygen [cytoplasm] ⇌ oxygen [mitochondria]

80. panthetheine 4'-phosphate transport
   pantetheine 4'-phosphate [cytoplasm] ⇌ pantetheine 4'-phosphate [mitochondria]

81. phenylalanine transport
   L-phenylalanine [cytoplasm] → L-phenylalanine [mitochondria]

82. protoporphyrinogen IX transport
   protoporphyrinogen [cytoplasm] ⇌ protoporphyrinogen [mitochondria]

83. PRPP transport
   PRPP [cytoplasm] ⇌ PRPP [mitochondria]

84. pyrophosphate transport
   diphosphate [cytoplasm] ⇌ diphosphate [mitochondria]

85. quinolinate transport
   quinolinate [cytoplasm] ⇌ quinolinate [mitochondria]

86. riboflavin transport
   riboflavin [cytoplasm] → riboflavin [mitochondria]

87. S-adenosyl-L-homocysteine transport
   S-adenosyl-L-homocysteine [cytoplasm] ⇌ S-adenosyl-L-homocysteine [mitochondria]

88. serine transport
   L-serine [cytoplasm] → L-serine [mitochondria]

89. threonine transport
   L-threonine [cytoplasm] → L-threonine [mitochondria]

90. tryptophan transport
   L-tryptophan [cytoplasm] → L-tryptophan [mitochondria]

91. tyrosine transport
   L-tyrosine [cytoplasm] → L-tyrosine [mitochondria]

92. valine transport
   L-valine [cytoplasm] ⇌ L-valine [mitochondria]

93. water diffusion
   H2O [cytoplasm] ⇌ H2O [mitochondria]

94. heme a transport
   heme a [mitochondria] ⇌ heme a [cytoplasm]

95. Acetoacetate transport
   acetoacetate [cytoplasm] ⇌ acetoacetate [mitochondria]

96. Propanoate:CoA transport
   propionyl-CoA [cytoplasm] ⇌ propionyl-CoA [mitochondria]

97. Propanoyl-CoA transport
   propionyl-CoA [mitochondria] ⇌ Propanoyl-CoA [cytoplasm]

98. fatty acyl ACP mitochondrial transport
   Octanoyl [cytoplasm] ⇌ octanoyl-ACP [mitochondria]

99. fatty acyl ACP mitochondrial transport
   Decanoyl [cytoplasm] ⇌ Decanoyl [mitochondria]

100. fatty acyl ACP mitochondrial transport
   Dodecanoyl [cytoplasm] ⇌ Dodecanoyl [mitochondria]

101. fatty acyl ACP mitochondrial transport
   Myristoyl [cytoplasm] ⇌ Myristoyl [mitochondria]

102. fatty acyl ACP mitochondrial transport
   cis tetradec 7 enoyl acyl carrier protein n [cytoplasm] ⇌ cis tetradec 7 enoyl acyl carrier protein n [mitochondria]

103. fatty acyl ACP mitochondrial transport
   Palmitoyl [cytoplasm] ⇌ Palmitoyl [mitochondria]

104. fatty acyl ACP mitochondrial transport
   cis hexadec 9 enoyl acyl carrier protein n [cytoplasm] ⇌ cis hexadec 9 enoyl acyl carrier protein n [mitochondria]

105. fatty acyl ACP mitochondrial transport
   Octadecanoyl [cytoplasm] ⇌ Octadecanoyl [mitochondria]

106. fatty acyl ACP mitochondrial transport
   cis octadec 11 enoyl acyl carrier protein [cytoplasm] ⇌ cis octadec 11 enoyl acyl carrier protein [mitochondria]

107. fatty acyl ACP mitochondrial transport
   Octadecynoyl [cytoplasm] ⇌ Octadecynoyl [mitochondria]

108. Octanoyl_CoA__n_C80CoA Transport
   Octanoyl CoA n [cytoplasm] ⇌ octanoyl-CoA [mitochondrial membrane]

109. Leucine transport
   L-leucine [cytoplasm] ⇌ L-leucine [mitochondria]

110. 2-oxoadipate and 2-oxoglutarate transport
   (S)-malate [cytoplasm] + 2-oxoadipic acid [mitochondria] ⇌ 2-oxoadipic acid [cytoplasm] + (S)-malate [mitochondria]
   Genes: YALI1_D03221g [YALI1D03221g]

111. citrate transport
   citrate [cytoplasm] + (S)-malate [mitochondria] ⇌ citrate [mitochondria] + (S)-malate [cytoplasm]
   Genes: YALI1_F33754g [YALI1F33754g]

112. AKG transporter, mitochonrial
   2-oxoglutarate [cytoplasm] + citrate [mitochondria] ⇌ 2-oxoglutarate [mitochondria] + citrate [cytoplasm]
   Genes: YALI1_B14382g [YALI1B14382g]

113. oxoglutarate/malate exchange
   2-oxoglutarate [mitochondria] + (S)-malate [cytoplasm] → 2-oxoglutarate [cytoplasm] + (S)-malate [mitochondria]
   Genes: YALI1_D03221g [YALI1D03221g]

114. citrate transport
   phosphoenolpyruvate [mitochondria] + citrate [cytoplasm] ⇌ phosphoenolpyruvate [cytoplasm] + citrate [mitochondria]
   Genes: YALI1_F33754g [YALI1F33754g]

115. citrate transport
   isocitrate [mitochondria] + citrate [cytoplasm] ⇌ citrate [mitochondria] + isocitrate [cytoplasm]
   Genes: YALI1_F33754g [YALI1F33754g]

116. malate transport
   phosphate [mitochondria] + (S)-malate [cytoplasm] → phosphate [cytoplasm] + (S)-malate [mitochondria]
   Genes: YALI1_B04831g [YALI1B04831g]

Subsystem: Transport, mitochondrion